One subsystem of B_stercoris (behzadk/ParaGEM), a genome-scale metabolic model of an organism or community that the file does not name: 8 reactions and 4 genes.
The model file names no subsystems; reactions are grouped by the subsystem or pathway that their identifiers have in BiGG, VMH, KEGG or MetaCyc, so a group may be only a fragment of its pathway.

reaction | equation | compartment | EC | gene rule | PMID
Agmatine deaminase | Agmatine + H2O -> H+ + Ammonium + N-Carbamoylputrescine | cytosol | 3.5.3.12 | EPH17260_1 | -
N-carbamoylputrescine amidohydrolase | 2 H+ + 2 H2O + N-Carbamoylputrescine -> Bicarbonate + Ammonium + Putrescine | cytosol | - | EPH17258_1 | -
Allantoinase | Allantoin + H2O -> Allantoate + H+ | cytosol | 3.5.2.5 | EPH21063_1 | -
GLYCL 2 | CO2 + 5,10-Methylenetetrahydrofolate + NADH + Ammonium -> Glycine + NAD+ + 5,6,7,8-Tetrahydrofolate | cytosol | 2.1.2.10 | EPH18542_1 | -
Nitric oxide reductase (rubredoxin) | 2 H+ + 2 Nitric oxide + 2 Rubredoxin reduced -> H2O + Nitrous oxide + 2 Rubredoxin oxidized | cytosol | - | - | -
Nitrite Reductase (Ubiquinole-8, periplasm) | 3 Ubiquinol-8 [cytosol] + 2 H+ [periplasm] + Nitrite [periplasm] -> 3 Ubiquinone-8 [cytosol] + 2 H2O [periplasm] + Ammonium [periplasm] | several | - | - | -
Nitrite Reductase (Menaquinole-8, periplasm) | 3 Menaquinol 8 [cytosol] + 2 H+ [periplasm] + Nitrite [periplasm] -> 3 Menaquinone 8 [cytosol] + 2 H2O [periplasm] + Ammonium [periplasm] | several | - | - | -
Ureidoglycolate hydrolase | 2 H+ + H2O + (-)-Ureidoglycolate -> CO2 + Glyoxylate + 2 Ammonium | cytosol | 3.5.3.19 | - | -

Genes: EPH17260_1, EPH21063_1, EPH17258_1, EPH18542_1

Subsystem: Nitrogen metabolism